Serratia_marcescens_subsp__marcescens_ATCC_13880_SEED_model (auz107/DS_Lab): superpathway of chorismate metabolism
Organism: Serratia marcescens
3 reactions and 3 genes.
The model file names no subsystems; reactions are grouped by the subsystem or pathway that their identifiers have in BiGG, VMH, KEGG or MetaCyc, so a group may be only a fragment of its pathway.

reaction | equation | compartment | EC | gene rule | PMID
GTP 7,8-8,9-dihydrolase | H2O + GTP -> H+ + 7,8-Dihydroneopterin 3'-triphosphate + Formate | cytosol_0 | 3.5.4.16 | kb|g.242798.CDS.4551 or kb|g.242798.CDS.3306 | -
ATP:2,3-dihydroxybenzoate adenylyltransferase | 2,3-Dihydroxybenzoate + H+ + ATP <-> (2,3-Dihydroxybenzoyl)adenylate + PPi | cytosol_0 | 2.7.7.58 | kb|g.242798.CDS.622 | -
1,4-dihydroxy-2-naphthoate octaprenyltransferase | H+ + 1-4-Dihydroxy-2-naphthoate + Farnesylfarnesylgeraniol -> CO2 + PPi + 2-Demethylmenaquinol 8 | cytosol_0 | 2.5.1.74 | unknown gene | -